One subsystem of lane122s000605_bin.1.o (franciscozorrilla/soil_auxo), a genome-scale metabolic model of an organism or community that the file does not name: 22 reactions and 8 genes.
The model file names no subsystems; reactions are grouped by the subsystem or pathway that their identifiers have in BiGG, VMH, KEGG or MetaCyc, so a group may be only a fragment of its pathway.

reaction | equation | compartment | EC | gene rule | PMID
3-methylbutanoic acid transport via diffusion (extracellular to periplasm) | 3-Methylbutanoic acid [extracellular space] <=> 3-Methylbutanoic acid [periplasm] | several | - | k141_460927_flag_0_multi_8_0000_len_4971_4 | -
4-hydroxybenzaldehyde transport via diffusion (extracellular to periplasm) | 4-Hydroxybenzaldehyde [extracellular space] <=> 4-Hydroxybenzaldehyde [periplasm] | several | - | k141_460927_flag_0_multi_8_0000_len_4971_4 | -
L oxoproline transport via diffusion  extracellular | 5-Oxoproline [extracellular space] <=> 5-Oxoproline [periplasm] | several | - | - | -
Arsenate transporter (extracellular to periplasm) | Arsenate [extracellular space] <=> Arsenate [periplasm] | several | - | k141_460927_flag_0_multi_8_0000_len_4971_4 | -
Butanol transport via diffusion (extracellular to periplasm) | Butanol [extracellular space] <=> Butanol [periplasm] | several | - | k141_460927_flag_0_multi_8_0000_len_4971_4 | -
Benzoate transport via diffusion (extracellular to periplasm) | Benzoate [extracellular space] <=> Benzoate [periplasm] | several | - | k141_460927_flag_0_multi_8_0000_len_4971_4 | -
Chloramphenicol transport via TolC system | Chloramphenicol [periplasm] + H+ [periplasm] => Chloramphenicol [extracellular space] + H+ [cytosol] | several | - | k141_129653_flag_1_multi_5_0000_len_1891_1 and k141_506165_flag_0_multi_6_9824_len_17508_7 | -
Doxorubicin transport via TolC system | Doxorubicin [periplasm] + H+ [periplasm] => Doxorubicin [extracellular space] + H+ [cytosol] | several | - | k141_129653_flag_1_multi_5_0000_len_1891_1 and k141_506165_flag_0_multi_6_9824_len_17508_7 | -
Ferric-dicitrate transport via ton system (extracellular) | Fe(III)dicitrate [extracellular space] + H+ [periplasm] => Fe(III)dicitrate [periplasm] + H+ [cytosol] | several | - | (k141_493716_flag_1_multi_6_0000_len_8224_3 and k141_493716_flag_1_multi_6_0000_len_8224_4) or (k141_258087_flag_1_multi_6_0000_len_7751_6 and k141_493716_flag_1_multi_6_0000_len_8224_3 and k141_493716_flag_1_multi_6_0000_len_8224_4) | -
Fe-enterobactin transport via ton system (extracellular) | Fe-enterobactin [extracellular space] + H+ [periplasm] => Fe-enterobactin [periplasm] + H+ [cytosol] | several | - | (k141_493716_flag_1_multi_6_0000_len_8224_3 and k141_493716_flag_1_multi_6_0000_len_8224_4) or (k141_320132_flag_0_multi_6_9918_len_8909_4 and k141_493716_flag_1_multi_6_0000_len_8224_3 and k141_493716_flag_1_multi_6_0000_len_8224_4) | -
Fusidic acid transport via TolC system | Fusidic acid [periplasm] + H+ [periplasm] => Fusidic acid [extracellular space] + H+ [cytosol] | several | - | k141_129653_flag_1_multi_5_0000_len_1891_1 and k141_506165_flag_0_multi_6_9824_len_17508_7 | -
Guanine transport via diffusion (extracellular to periplasm) | Guanine [extracellular space] <=> Guanine [periplasm] | several | - | k141_460927_flag_0_multi_8_0000_len_4971_4 | -
4-hydroxyphenylacetate transport via diffusion (extracellular to periplasm) | 4-Hydroxyphenylacetate [extracellular space] <=> 4-Hydroxyphenylacetate [periplasm] | several | - | - | -
Oxalate:Formate antiporter (extracellular to periplasm) | Oxalate [extracellular space] <=> Oxalate [periplasm] | several | - | k141_460927_flag_0_multi_8_0000_len_4971_4 | -
Protoheme transport irreversible out via diffusion (periplasm to extracellular) | Protoheme [periplasm] => Protoheme [extracellular space] | several | - | - | -
Propanol transport via diffusion (extracellular to periplasm) | 1-Propanol [extracellular space] <=> 1-Propanol [periplasm] | several | - | k141_460927_flag_0_multi_8_0000_len_4971_4 | -
Pentanoate transport via diffusion (extracellular to periplasm) | Pentanoate [extracellular space] <=> Pentanoate [periplasm] | several | - | k141_460927_flag_0_multi_8_0000_len_4971_4 | -
R 3 Hydroxy acid transport diffusion C50  extracellular to periplasm | 3 Hydroxypentanoic acid [periplasm] <=> 3 Hydroxypentanoic acid [extracellular space] | several | - | - | -
Salmochelin S4 Fe III transport via ton system extracellular | H+ [periplasm] + Salmochelin-S4-Fe-III [extracellular space] => H+ [cytosol] + Salmochelin-S4-Fe-III [periplasm] | several | - | (k141_493716_flag_1_multi_6_0000_len_8224_3 and k141_493716_flag_1_multi_6_0000_len_8224_4) or (k141_130906_flag_1_multi_2_0000_len_1557_1 and k141_493716_flag_1_multi_6_0000_len_8224_3 and k141_493716_flag_1_multi_6_0000_len_8224_4) or (k141_320132_flag_0_multi_6_9918_len_8909_4 and k141_493716_flag_1_multi_6_0000_len_8224_3 and k141_493716_flag_1_multi_6_0000_len_8224_4) | -
Tetracycline transport via TolC system | H+ [periplasm] + Tetracycline [periplasm] => H+ [cytosol] + Tetracycline [extracellular space] | several | - | k141_129653_flag_1_multi_5_0000_len_1891_1 and k141_506165_flag_0_multi_6_9824_len_17508_7 | -
Novobiocin transport via diffusion (extracellular to periplasm) | Novobiocin [extracellular space] <=> Novobiocin [periplasm] | several | - | none (spontaneous) | -
Novobiocin transport via TolC system | H+ [periplasm] + Novobiocin [periplasm] => H+ [cytosol] + Novobiocin [extracellular space] | several | - | k141_129653_flag_1_multi_5_0000_len_1891_1 and k141_506165_flag_0_multi_6_9824_len_17508_7 | -

Subsystem: Transport, Outer Membrane